One subsystem of output_orthofinder_from_sf301 (PaulineGHG/aucomana), a genome-scale metabolic model of an organism or community that the file does not name: 6 reactions and 14 genes.

reaction | equation | compartment | EC | gene rule | PMID
dihydro-orotase | (S)-dihydroorotate + H2O ⇌ H+ + N-carbamoyl-L-aspartate | cytosol | - | ECIAI1_1097 | -
aspartate carbamoyltransferase | L-aspartate + carbamoyl phosphate ⇌ H+ + phosphate + N-carbamoyl-L-aspartate | cytosol | - | (ECIAI1_4477) or (ECIAI1_4476) | -
glutamate synthase | L-glutamine + H2O → L-glutamate + ammonium | cytosol | - | (ECIAI1_0488) or (ECIAI1_0034) or (ECIAI1_0651) or (ECIAI1_2559) or (ECIAI1_3360) or (ECIAI1_2888) or (ECIAI1_1536) or (ECIAI1_2095) or (ECIAI1_3361) | -
orotate phosphoribosyltransferase | orotidine 5'-phosphate + diphosphate ⇌ 5-phospho-α-D-ribose 1-diphosphate + orotate | cytosol | - | ECIAI1_3813 | -
orotidine-5-phosphate decarboxylase | H+ + orotidine 5'-phosphate → CO2 + UMP | cytosol | - | ECIAI1_1304 | -
carbamoyl-phosphate synthase large subunit | 2 ATP + hydrogencarbonate + ammonium → 2 ADP + phosphate + carbamoyl phosphate + 2 H+ | cytosol | - | ECIAI1_0034 | -

Genes: ECIAI1_4477, ECIAI1_4476, ECIAI1_1097, ECIAI1_0488, ECIAI1_0034, ECIAI1_0651, ECIAI1_2559, ECIAI1_3360, ECIAI1_2888, ECIAI1_1536, ECIAI1_2095, ECIAI1_3361, ECIAI1_3813, ECIAI1_1304

Subsystem: UMP biosynthesis II